Transport in Brevibacillus borstelensis AK1
Subsystem of EMBL GEMs Brevibacillus borstelensis AK1, a genome-scale metabolic model of Brevibacillus borstelensis AK1. It holds 104 reactions and 119 genes.
The model file names no subsystems; reactions are grouped by the subsystem or pathway that their identifiers have in BiGG, VMH, KEGG or MetaCyc, so a group may be only a fragment of its pathway.

reaction | equation | compartment | EC | gene rule | PMID
2 Phosphoglycolate transport inout via proton symport | H+ [extracellular space] + 2-Phosphoglycolate [extracellular space] ⇌ 2-Phosphoglycolate [cytosol] + H+ [cytosol] | several | - | - | -
3  AMP transport inout via proton symport | 3'-AMP [extracellular space] + H+ [extracellular space] ⇌ H+ [cytosol] + 3'-AMP [cytosol] | several | - | - | -
3  CMP transport in via proton symport | 3'-cmp [extracellular space] + H+ [extracellular space] ⇌ H+ [cytosol] + 3'-cmp [cytosol] | several | - | - | -
Guanosine 3  phsophate transport inout via proton symport | 3'-GMP [extracellular space] + H+ [extracellular space] ⇌ H+ [cytosol] + 3'-GMP [cytosol] | several | - | - | -
3  UMP transport in via proton symport | 3'-UMP [extracellular space] + H+ [extracellular space] ⇌ H+ [cytosol] + 3'-UMP [cytosol] | several | - | - | -
L arabinitol transport via passive diffusion | L Arabinitol [extracellular space] ⇌ L Arabinitol [cytosol] | several | - | - | -
N-Acetyl-D-glucosamine transport via PEP:Pyr PTS | Phosphoenolpyruvate [cytosol] + N-Acetyl-D-glucosamine [extracellular space] → N-Acetyl-D-glucosamine 6-phosphate [cytosol] + Pyruvate [cytosol] | several | - | (ACPT9H_RS01275 and WP_003390252.1 and nagE) or (ACPT9H_RS24210 and nagE and ptsP) | -
Adenosine transport in via proton symport | Adenosine [extracellular space] + H+ [extracellular space] → Adenosine [cytosol] + H+ [cytosol] | several | - | WP_003391278.1 | -
L-arabinose transport via proton symport | L-Arabinose [extracellular space] + H+ [extracellular space] ⇌ L-Arabinose [cytosol] + H+ [cytosol] | several | - | WP_003393051.1 | -
L aspartate reversible transport via proton symport | L-Aspartate [extracellular space] + H+ [extracellular space] ⇌ L-Aspartate [cytosol] + H+ [cytosol] | several | - | WP_003389011.1 | -
Beta Alanine transport in via proton symport | Beta-Alanine [extracellular space] + H+ [extracellular space] → Beta-Alanine [cytosol] + H+ [cytosol] | several | - | ACPT9H_RS02555 | -
R R  butanediol transport | R R 2 3 Butanediol [cytosol] ⇌ R R 2 3 Butanediol [extracellular space] | several | - | - | -
Calcium efflux  via ABC system | ATP [cytosol] + Calcium [cytosol] + H2O [cytosol] → ADP [cytosol] + H+ [cytosol] + Phosphate [cytosol] + Calcium [extracellular space] | several | 3.6.3, 3.6.3.8 | WP_035990035.1 | -
Calcium transport inout via proton antiporter | Calcium [cytosol] + H+ [extracellular space] ⇌ H+ [cytosol] + Calcium [extracellular space] | several | - | WP_003387332.1 | -
Cadminum transport out via antiport | Cadmium [cytosol] + H+ [extracellular space] + Potassium [extracellular space] → H+ [cytosol] + Potassium [cytosol] + Cadmium [extracellular space] | several | - | WP_003387463.1 | -
Choline transport via ABC system | ATP [cytosol] + H2O [cytosol] + Choline [extracellular space] → ADP [cytosol] + Choline [cytosol] + H+ [cytosol] + Phosphate [cytosol] | several | - | (WP_003389557.1 and ACPT9H_RS24035) or (WP_003389557.1 and ACPT9H_RS21140 and WP_003389559.1) | -
Citrate transport in via Ni complex | Citrate [extracellular space] + H+ [extracellular space] + Nickel [extracellular space] → Citrate [cytosol] + H+ [cytosol] + Nickel [cytosol] | several | - | - | -
Cobalt transport via ABC system | ATP [cytosol] + H2O [cytosol] + Co2+ [extracellular space] → ADP [cytosol] + Co2+ [cytosol] + H+ [cytosol] + Phosphate [cytosol] | several | - | (WP_003388530.1 and WP_003388533.1) or (ACPT9H_RS02125 and ACPT9H_RS02115 and ACPT9H_RS02120) | -
L-carnitine transport via ABC system | ATP [cytosol] + H2O [cytosol] + L-Carnitine [extracellular space] → ADP [cytosol] + L-Carnitine [cytosol] + H+ [cytosol] + Phosphate [cytosol] | several | - | (WP_003389557.1 and ACPT9H_RS24035) or (WP_003389557.1 and ACPT9H_RS21140 and WP_003389559.1) | -
Chromate transport out via proton antiport | H+ [extracellular space] + Chromate [cytosol] → H+ [cytosol] + Chromate [extracellular space] | several | - | WP_003389471.1 or WP_003389472.1 | -
Cytosine transport in via proton symport | Cytosine [extracellular space] + H+ [extracellular space] → Cytosine [cytosol] + H+ [cytosol] | several | - | codB | -
Copper export via ATPase | ATP [cytosol] + Cu2+ [cytosol] + H2O [cytosol] → ADP [cytosol] + H+ [cytosol] + Phosphate [cytosol] + Cu2+ [extracellular space] | several | 3.6.3.4 | WP_003389917.1 or WP_003390807.1 | -
Cytidine transport in via proton symport | Cytidine [extracellular space] + H+ [extracellular space] → Cytidine [cytosol] + H+ [cytosol] | several | - | WP_003391278.1 | -
D-alanine transport via proton symport | D-Alanine [extracellular space] + H+ [extracellular space] ⇌ D-Alanine [cytosol] + H+ [cytosol] | several | - | ACPT9H_RS25675 or WP_003388780.1 or ACPT9H_RS02890 or ACPT9H_RS08700 | -
Dipeptide transport via ABC system  cgly | ATP [cytosol] + H2O [cytosol] + Cys-Gly [extracellular space] → ADP [cytosol] + Cys-Gly [cytosol] + H+ [cytosol] + Phosphate [cytosol] | several | - | WP_003387683.1 and WP_003387685.1 and ACPT9H_RS08735 and ACPT9H_RS04955 | -
D-serine transport via proton symport | H+ [extracellular space] + D-Serine [extracellular space] ⇌ H+ [cytosol] + D-Serine [cytosol] | several | - | WP_003388780.1 or ACPT9H_RS08700 | -
Ethanolamine transport inout via proton symport | Ethanolamine [extracellular space] + H+ [extracellular space] → Ethanolamine [cytosol] + H+ [cytosol] | several | - | eutH | -
Iron (II) transport via ABC system | ATP [cytosol] + H2O [cytosol] + Fe2+ [extracellular space] → ADP [cytosol] + Fe2+ [cytosol] + H+ [cytosol] + Phosphate [cytosol] | several | - | WP_003388985.1 or ACPT9H_RS20515 or (WP_003385604.1 and WP_003385605.1) or (WP_003388985.1 and ACPT9H_RS20510) or (WP_003388680.1 and ACPT9H_RS26125 and WP_003388682.1) | -
Iron (III) transport via ABC system | ATP [cytosol] + H2O [cytosol] + Fe3+ [extracellular space] → ADP [cytosol] + Fe3+ [cytosol] + H+ [cytosol] + Phosphate [cytosol] | several | 3.6.3.30 | WP_003385604.1 and WP_003385605.1 | -
Ferric iron uptake, plasma membrane | Fe3+ [extracellular space] → Fe3+ [cytosol] | several | - | WP_003387945.1 and WP_051994750.1 and WP_081607740.1 | -
Iron  III  dicitrate transport via ABC system | ATP [cytosol] + H2O [cytosol] + 2 Citrate [extracellular space] + Fe3+ [extracellular space] → ADP [cytosol] + 2 Citrate [cytosol] + Fe3+ [cytosol] + H+ [cytosol] + Phosphate [cytosol] | several | - | ACPT9H_RS24140 and WP_003392582.1 and ACPT9H_RS24065 | -
D-fructose transport via PEP:Pyr PTS | Phosphoenolpyruvate [cytosol] + D-Fructose [extracellular space] → D-Fructose 1-phosphate [cytosol] + Pyruvate [cytosol] | several | - | WP_003390250.1 or (WP_003390250.1 and ACPT9H_RS01275 and WP_003390252.1) | -
Fumarate reversible transport via symport | Fumarate [extracellular space] + H+ [extracellular space] ⇌ Fumarate [cytosol] + H+ [cytosol] | several | - | WP_003389011.1 | -
Galactitol transport via PEP:Pyr PTS | Phosphoenolpyruvate [cytosol] + Galactitol [extracellular space] → Galactitol 1-phosphate [cytosol] + Pyruvate [cytosol] | several | - | - | -
D-galacturonate transport via proton symport, reversible | D-Galacturonate [extracellular space] + H+ [extracellular space] ⇌ D-Galacturonate [cytosol] + H+ [cytosol] | several | - | ACPT9H_RS19000 or WP_003389546.1 | -
D-glucosamine transport via PEP:Pyr PTS | Phosphoenolpyruvate [cytosol] + D-Glucosamine [extracellular space] → D-Glucosamine 6-phosphate [cytosol] + Pyruvate [cytosol] | several | - | ACPT9H_RS01275 and WP_003390252.1 and nagE | -
Gamma butyrobetaine transport in via ABC system | ATP [cytosol] + H2O [cytosol] + Gamma-butyrobetaine [extracellular space] → ADP [cytosol] + Gamma-butyrobetaine [cytosol] + H+ [cytosol] + Phosphate [cytosol] | several | - | WP_003389557.1 and ACPT9H_RS21140 and WP_003389559.1 | -
D gluconate transport via proton symport | H+ [extracellular space] + D Gluconate [extracellular space] → H+ [cytosol] + D Gluconate [cytosol] | several | - | - | -
D-glucose transport via PEP:Pyr PTS | Phosphoenolpyruvate [cytosol] + D-Glucose [extracellular space] → D-Glucose 6-phosphate [cytosol] + Pyruvate [cytosol] | several | - | ACPT9H_RS01275 and WP_003390252.1 and ACPT9H_RS00745 | -
D-glucuronate transport via proton symport, reversible | D-Glucuronate [extracellular space] + H+ [extracellular space] ⇌ D-Glucuronate [cytosol] + H+ [cytosol] | several | - | ACPT9H_RS19000 or WP_003389546.1 or WP_003389999.1 | -
L-glutamine transport via ABC system | ATP [cytosol] + H2O [cytosol] + L-Glutamine [extracellular space] → ADP [cytosol] + L-Glutamine [cytosol] + H+ [cytosol] + Phosphate [cytosol] | several | 3.6.3.21 | (ACPT9H_RS07570 and ACPT9H_RS07565 and ACPT9H_RS22255) or (WP_003389049.1 and ACPT9H_RS20225 and WP_003389052.1) | -
L-glutamate transport via ABC system | ATP [cytosol] + H2O [cytosol] + L-Glutamate [extracellular space] → ADP [cytosol] + L-Glutamate [cytosol] + H+ [cytosol] + Phosphate [cytosol] | several | 3.6.3.21 | WP_003388773.1 and WP_003389686.1 | -
L glutamate transport via proton symport  reversible | L-Glutamate [extracellular space] + H+ [extracellular space] ⇌ L-Glutamate [cytosol] + H+ [cytosol] | several | - | WP_003386462.1 or ACPT9H_RS08040 or WP_003389011.1 | -
Na+/glutamate symport | L-Glutamate [extracellular space] + Sodium [extracellular space] → L-Glutamate [cytosol] + Sodium [cytosol] | several | - | ACPT9H_RS08040 or WP_003390138.1 | -
Glycerol 3 phosphate transport in via proton symport | Glycerol 3-phosphate [extracellular space] + H+ [extracellular space] → Glycerol 3-phosphate [cytosol] + H+ [cytosol] | several | - | glpT | -
Glycine betaine transport via ABC system | ATP [cytosol] + H2O [cytosol] + Glycine betaine [extracellular space] → ADP [cytosol] + Glycine betaine [cytosol] + H+ [cytosol] + Phosphate [cytosol] | several | - | (WP_003389557.1 and ACPT9H_RS24035) or (WP_003389557.1 and ACPT9H_RS21140 and WP_003389559.1) | -
Glycine betaine transport via proton symport, reversible | Glycine betaine [extracellular space] + H+ [extracellular space] ⇌ Glycine betaine [cytosol] + H+ [cytosol] | several | - | WP_003388072.1 | -
Sn-Glycerol 3-phosphate transport via ABC system | ATP [cytosol] + H2O [cytosol] + Glycerol 3-phosphate [extracellular space] → ADP [cytosol] + Glycerol 3-phosphate [cytosol] + H+ [cytosol] + Phosphate [cytosol] | several | 3.6.3.20 | ACPT9H_RS07260 and ACPT9H_RS25610 and ACPT9H_RS26260 | -
Glycerol-3-phosphate : phosphate antiporter | Phosphate [cytosol] + Glycerol 3-phosphate [extracellular space] → Glycerol 3-phosphate [cytosol] + Phosphate [extracellular space] | several | - | glpT | -
Hexadecanoate transport via proton symport | H+ [periplasm] + Hexadecanoate (n-C16:0) [periplasm] → H+ [cytosol] + Hexadecanoate (n-C16:0) [cytosol] | several | - | WP_003388435.1 | -
Hexanesulfonate transport via ABC system | ATP [cytosol] + H2O [cytosol] + Hexanesulfonate [extracellular space] → ADP [cytosol] + H+ [cytosol] + Phosphate [cytosol] + Hexanesulfonate [cytosol] | several | - | - | -
L histidine reversible transport via proton symport | H+ [extracellular space] + L-Histidine [extracellular space] ⇌ H+ [cytosol] + L-Histidine [cytosol] | several | - | ACPT9H_RS02555 | -
Indoleacetaldehyde transport  extracellular | Indole 3 acetaldehyde [cytosol] ⇌ Indole 3 acetaldehyde [extracellular space] | several | - | - | -
L isoleucine reversible transport via proton symport | H+ [extracellular space] + L-Isoleucine [extracellular space] ⇌ H+ [cytosol] + L-Isoleucine [cytosol] | several | - | brnQ | -
Inosine transport in via proton symport | H+ [extracellular space] + Inosine [extracellular space] → H+ [cytosol] + Inosine [cytosol] | several | - | WP_003391278.1 | -
Potassium ABC transporter | ATP [cytosol] + H2O [cytosol] + Potassium [extracellular space] → ADP [cytosol] + H+ [cytosol] + Potassium [cytosol] + Phosphate [cytosol] | several | 3.6.3.12 | WP_003389912.1 and WP_003389913.1 and WP_024983316.1 | -
Potassium transport via uniport (facilitated diffusion) | Potassium [extracellular space] → Potassium [cytosol] | several | - | ACPT9H_RS20020 | -
Lactose transport via ABC system (import) | ATP [cytosol] + H2O [cytosol] + Lactose [extracellular space] → ADP [cytosol] + H+ [cytosol] + Lactose [cytosol] + Phosphate [cytosol] | several | - | ACPT9H_RS25610 and WP_003388709.1 and ACPT9H_RS21245 | -
L leucine reversible transport via proton symport | H+ [extracellular space] + L-Leucine [extracellular space] ⇌ H+ [cytosol] + L-Leucine [cytosol] | several | - | brnQ | -
L lysine transport out via proton antiport reversible | L-Lysine [cytosol] + H+ [extracellular space] → H+ [cytosol] + L-Lysine [extracellular space] | several | - | WP_003385596.1 or ACPT9H_RS22445 | -
D malate transport in via proton symport | H+ [extracellular space] + D-Malate [extracellular space] → H+ [cytosol] + D-Malate [cytosol] | several | - | - | -
Malate HNa lactate antiporter | L-Lactate [cytosol] + Sodium [cytosol] + 2 H+ [extracellular space] + L-Malate [extracellular space] → 2 H+ [cytosol] + L-Malate [cytosol] + L-Lactate [extracellular space] + Sodium [extracellular space] | several | - | ACPT9H_RS21325 | -
L malate reversible transport via proton symport | H+ [extracellular space] + L-Malate [extracellular space] ⇌ H+ [cytosol] + L-Malate [cytosol] | several | - | WP_003389011.1 | -
Maltose transport via ABC system | ATP [cytosol] + H2O [cytosol] + Maltose [extracellular space] → ADP [cytosol] + H+ [cytosol] + Maltose [cytosol] + Phosphate [cytosol] | several | 3.6.3.19 | WP_003388710.1 and ACPT9H_RS20785 and WP_003389755.1 | -
L-methionine transport via ABC system | ATP [cytosol] + H2O [cytosol] + L-Methionine [extracellular space] → ADP [cytosol] + H+ [cytosol] + L-Methionine [cytosol] + Phosphate [cytosol] | several | - | ACPT9H_RS03440 and ACPT9H_RS03435 and ACPT9H_RS03430 | -
Magnesium transport in/out via permease (no H+) | Magnesium [extracellular space] → Magnesium [cytosol] | several | - | corA | -
Manganese transport via ABC system | ATP [cytosol] + H2O [cytosol] + Mn2+ [extracellular space] → ADP [cytosol] + H+ [cytosol] + Mn2+ [cytosol] + Phosphate [cytosol] | several | 3.6.3.35 | (ACPT9H_RS01420 and ACPT9H_RS01425) or (ACPT9H_RS10450 and WP_003387454.1 and ACPT9H_RS10440 and WP_081607728.1) | -
Manganese transport in via proton symport | H+ [extracellular space] + Mn2+ [extracellular space] → H+ [cytosol] + Mn2+ [cytosol] | several | - | WP_051994770.1 | -
Sodium proton antiporter (H:NA is 2) | Sodium [cytosol] + 2 H+ [extracellular space] → 2 H+ [cytosol] + Sodium [extracellular space] | several | - | ACPT9H_RS03120 and ACPT9H_RS24110 | -
Ammonia ireversible transport (periplasm) | H+ [periplasm] + Ammonium [periplasm] → H+ [cytosol] + Ammonium [cytosol] | several | - | WP_003391053.1 | -
Nitrite transport out via proton antiport | Nitrite [cytosol] + H+ [extracellular space] → H+ [cytosol] + Nitrite [extracellular space] | several | - | WP_003389950.1 | -
O-antigen unit (O5) translocase | H+ [periplasm] + Undecaprenyl diphosphate galactose-rhamnose-mannose-abequose-acetyl [cytosol] → H+ [cytosol] + Undecaprenyl diphosphate galactose-rhamnose-mannose-abequose-acetyl [periplasm] | several | - | - | -
O-antigen unit (O5) translocase | Undecaprenyl diphosphate galactose-rhamnose-mannose-abequose-acetyl [periplasm] → Undecaprenyl diphosphate galactose-rhamnose-mannose-abequose-acetyl [extracellular space] | several | - | - | -
Octadecanoate transport via proton symport | H+ [periplasm] + Octadecanoate (n-C18:0) [periplasm] → H+ [cytosol] + Octadecanoate (n-C18:0) [cytosol] | several | - | - | -
PACt2r | H+ [extracellular space] + Phenylacetic acid [extracellular space] ⇌ H+ [cytosol] + Phenylacetic acid [cytosol] | several | - | - | -
Pdima translocase | Phthiocerol dimycocerosate A (Mtb) [cytosol] → Phthiocerol dimycocerosate A (Mtb) [extracellular space] | several | - | - | -
L phenylalanine reversible transport via proton symport | H+ [extracellular space] + L-Phenylalanine [extracellular space] ⇌ H+ [cytosol] + L-Phenylalanine [cytosol] | several | - | ACPT9H_RS02555 | -
Phosphate transport via ABC system | ATP [cytosol] + H2O [cytosol] + Phosphate [extracellular space] → ADP [cytosol] + H+ [cytosol] + 2 Phosphate [cytosol] | several | 3.6.3.27 | WP_003389798.1 | -
Phosphate transport in/out via three Na+ symporter | 3 Sodium [extracellular space] + Phosphate [extracellular space] → 3 Sodium [cytosol] + Phosphate [cytosol] | several | - | ACPT9H_RS09995 | -
L-proline transport via ABC system | ATP [cytosol] + H2O [cytosol] + L-Proline [extracellular space] → ADP [cytosol] + H+ [cytosol] + Phosphate [cytosol] + L-Proline [cytosol] | several | - | WP_003389557.1 and ACPT9H_RS24035 | -
O Phospho L serine transport in via proton symport | H+ [extracellular space] + O-Phospho-L-serine [extracellular space] ⇌ H+ [cytosol] + O-Phospho-L-serine [cytosol] | several | - | - | -
Putrescine transport via ABC system | ATP [cytosol] + H2O [cytosol] + Putrescine [extracellular space] → ADP [cytosol] + H+ [cytosol] + Phosphate [cytosol] + Putrescine [cytosol] | several | 3.6.3.31 | (ACPT9H_RS06430 and WP_003388200.1 and ACPT9H_RS20675 and ACPT9H_RS06415) or (ACPT9H_RS06430 and WP_003388200.1 and ACPT9H_RS06420 and ACPT9H_RS06415) | -
Agmatine/putrescine antiporter (periplasm) | Putrescine [cytosol] + Agmatine [periplasm] ⇌ Agmatine [cytosol] + Putrescine [periplasm] | several | - | ACPT9H_RS02555 | -
Raffinose transport in via proton symport | H+ [extracellular space] + Raffinose [extracellular space] → H+ [cytosol] + Raffinose [cytosol] | several | - | - | -
Riboflavin transport in via proton symport | H+ [extracellular space] + Riboflavin [extracellular space] → H+ [cytosol] + Riboflavin [cytosol] | several | - | WP_003391616.1 | -
L serine reversible transport via proton symport | H+ [extracellular space] + L-Serine [extracellular space] ⇌ H+ [cytosol] + L-Serine [cytosol] | several | - | WP_003388780.1 | -
Sulfate transport in via proton symport | H+ [extracellular space] + Sulfate [extracellular space] → H+ [cytosol] + Sulfate [cytosol] | several | - | ACPT9H_RS19240 or WP_085974962.1 | -
Spermidine transport via ABC system | ATP [cytosol] + H2O [cytosol] + Spermidine [extracellular space] → ADP [cytosol] + H+ [cytosol] + Phosphate [cytosol] + Spermidine [cytosol] | several | 3.6.3.31 | (ACPT9H_RS06430 and WP_003388200.1 and ACPT9H_RS20675 and ACPT9H_RS06415) or (ACPT9H_RS06430 and WP_003388200.1 and ACPT9H_RS06420 and ACPT9H_RS06415) | -
Sulfur diffusion | Sulfur [extracellular space] ⇌ Sulfur [cytosol] | several | - | none (spontaneous) | -
Sucrose transport via PEP:Pyr PTS | Phosphoenolpyruvate [cytosol] + Sucrose [extracellular space] → Pyruvate [cytosol] + Sucrose 6-phosphate [cytosol] | several | - | - | -
Tartrate/succinate antiporter | Succinate [cytosol] + L-tartrate [extracellular space] ⇌ L-tartrate [cytosol] + Succinate [extracellular space] | several | - | WP_003388097.1 | -
Thiamine transport via ABC system | ATP [cytosol] + H2O [cytosol] + Thiamin [extracellular space] → ADP [cytosol] + H+ [cytosol] + Phosphate [cytosol] + Thiamin [cytosol] | several | - | - | -
Thymidine transport in via proton symport | H+ [extracellular space] + Thymidine [extracellular space] → H+ [cytosol] + Thymidine [cytosol] | several | - | WP_003391278.1 | -
L threonine reversible transport via proton symport | H+ [extracellular space] + L-Threonine [extracellular space] ⇌ H+ [cytosol] + L-Threonine [cytosol] | several | - | WP_003390256.1 | -
L tryptophan reversible transport via proton symport | H+ [extracellular space] + L-Tryptophan [extracellular space] ⇌ H+ [cytosol] + L-Tryptophan [cytosol] | several | - | ACPT9H_RS02555 | -
L tyrosine reversible transport via proton symport | H+ [extracellular space] + L-Tyrosine [extracellular space] ⇌ H+ [cytosol] + L-Tyrosine [cytosol] | several | - | ACPT9H_RS02555 | -
Uracil transport in via proton symport | H+ [extracellular space] + Uracil [extracellular space] → H+ [cytosol] + Uracil [cytosol] | several | - | WP_003386196.1 | -
Urate permease | H+ [extracellular space] + Urate [extracellular space] ⇌ H+ [cytosol] + Urate [cytosol] | several | - | ACPT9H_RS25695 or WP_003388977.1 | -
L valine reversible transport via proton symport | H+ [extracellular space] + L-Valine [extracellular space] ⇌ H+ [cytosol] + L-Valine [cytosol] | several | - | brnQ | -
Xanthine transport in via proton symport | H+ [extracellular space] + Xanthine [extracellular space] → H+ [cytosol] + Xanthine [cytosol] | several | - | ACPT9H_RS25695 or WP_003388977.1 or WP_003392229.1 | -
D-ribose transport via ABC system | ATP [cytosol] + H2O [cytosol] + D-Ribose [extracellular space] → ADP [cytosol] + H+ [cytosol] + Phosphate [cytosol] + D-Ribose [cytosol] | several | 3.6.3.17 | WP_003386399.1 and WP_003386401.1 and WP_003386402.1 and WP_003386403.1 | -
D ribose transport out via ABC system | ATP [cytosol] + H2O [cytosol] + D-Ribose [cytosol] → ADP [cytosol] + H+ [cytosol] + Phosphate [cytosol] + D-Ribose [extracellular space] | several | - | WP_003386399.1 and WP_003386401.1 and WP_003386402.1 and WP_003386403.1 | -
Zinc transport out via antiport | Zinc [cytosol] + H+ [extracellular space] + Potassium [extracellular space] → H+ [cytosol] + Potassium [cytosol] + Zinc [extracellular space] | several | - | WP_003387463.1 | -
Zinc transport via ABC system | ATP [cytosol] + H2O [cytosol] + Zinc [extracellular space] → ADP [cytosol] + H+ [cytosol] + Phosphate [cytosol] + Zinc [cytosol] | several | 3.6.3.5 | ACPT9H_RS01420 and ACPT9H_RS01425 | -